One subsystem of AGORA2 Escherichia coli EC4437, a genome-scale metabolic model of Escherichia coli EC4437, version 2.01: 37 reactions and 40 genes.

- 2-Aryl-2-methylmalonate + proton ⇌ 2-Arylpropionate + Carbon dioxide in the cytosol. 2-Aryl-2-methylmalonate carboxy-lyase, encoded by WP_001283490.1 or ECEC4437_RS09745.
- Aldophosphamide + proton + Nicotinamide adenine dinucleotide - reduced ⇌ Alcophosphamide + Nicotinamide adenine dinucleotide in the cytosol. alcophosphamide:NAD+ oxidoreductase, encoded by ECEC4437_RS15330 or ECEC4437_RS16640 or ECEC4437_RS00200 or ECEC4437_RS22580 or ECEC4437_RS03815.
- Water + Nicotinamide adenine dinucleotide + o-Formylbenzoic acid ⇌ 2 proton + Nicotinamide adenine dinucleotide - reduced + Phthalate in the cytosol. 2-carboxybenzaldehyde dehydrogenase, encoded by ECEC4437_RS04775 or WP_000799956.1.
- Cyclohexylamine + Water + O2 → Cyclohexanone + Hydrogen peroxide + Ammonium in the cytosol. Cyclohexylamine:oxygen oxidoreductase (deaminating), encoded by ECEC4437_RS08810 or WP_001094279.1.
- (1-Hydroxycyclohexan-1-yl)acetyl-CoA ⇌ Acetyl-CoA + Cyclohexanone + proton in the cytosol. (1-Hydroxycyclohexan-1-yl)acetyl-CoA cyclohexanone-lyase, encoded by WP_001013525.1 or ECEC4437_RS22445.
- 6-Oxohexanoate + proton ⇌ Cyclohexan-1,2-dione + Water in the cytosol. cyclohexane-1,2-dione acylhydrolase (decyclizing), encoded by ECEC4437_RS11245.
- cis-2-Chlorodienelactone ⇌ trans-2-Chlorodienelactone in the cytosol. cis-2-Chloro-4-carboxymethylenebut-2-en-1,4-olide cis-trans-isomerase, encoded by WP_001303591.1 or ECEC4437_RS11250.
- cis-3-Chloro-2-propene-1-ol + Nicotinamide adenine dinucleotide ⇌ cis-3-Chloroallyl aldehyde + proton + Nicotinamide adenine dinucleotide - reduced in the cytosol. cis-3-Chloro-2-propene-1-ol:NAD+ oxidoreductase, encoded by ECEC4437_RS16640 or ECEC4437_RS00200 or ECEC4437_RS22580 or ECEC4437_RS03815 or ECEC4437_RS15330.
- Cephalosporin C + Water ⇌ Acetate + Deacetylcephalosporin C + proton in the cytosol. Cephalosporin-C acetylhdrolase, encoded by WP_072140340.1.
- Dichloromethane + Water ⇌ 2 Hydrochloric Acid + formaldehyde in the cytosol. Dichloromethane chloride-lyase (chloride-hydrolysing), encoded by WP_000281680.1 or ECEC4437_RS06520 or ECEC4437_RS02530.
- formaldehyde + Mycothiol + Nicotinamide adenine dinucleotide ⇌ proton + Nicotinamide adenine dinucleotide - reduced + S-Formylmycothiol in the cytosol. formaldehyde:NAD+ oxidoreductase (mycothiol-formylating), encoded by WP_000799956.1 or ECEC4437_RS04775.
- 5,6-Dihydro-5-fluorouracil + Water ⇌ alpha-Fluoro-beta-ureidopropionic acid + proton in the cytosol. 5,6-dihydro-5-fluorouracil amidohydrolase, encoded by ECEC4437_RS00745.
- 5-Deoxy-5-fluorocytidine + Water + proton ⇌ 5-Deoxy-5-fluorouridine + Ammonium in the cytosol. 5-deoxy-5-fluorocytidine aminohydrolase, encoded by ECEC4437_RS21545.
- Water + N-Formimino-L-aspartate ⇌ N-Formyl-L-aspartate + Ammonium in the cytosol. N-Formimino-L-aspartate iminohydrolase, encoded by ECEC4437_RS21610.
- 5-Fluorodeoxyuridine + ATP ⇌ 5-Fluorodeoxyuridine monophosphate + ADP in the cytosol. ATP:5-fluorodeoxyuridine 5-phosphotransferase, encoded by WP_001173673.1.
- 5-Fluorouridine + ATP ⇌ 5-Fluorouridine monophosphate + ADP in the cytosol. ATP:5-fluorouridine 5-phosphotransferase, encoded by WP_000808390.1 or ECEC4437_RS07815.
- 5-Fluorouracil + proton + 5-Phospho-alpha-D-ribose 1-diphosphate ⇌ 5-Fluorouridine monophosphate + Diphosphate in the cytosol. 5-fluorouridine monophosphate:diphosphate phospho-alpha-D-ribosyl-transferase, encoded by ECEC4437_RS10420 or WP_000334221.1.
- ATP + Guanidinoethyl methyl phosphate ⇌ ADP + proton + N-Phosphoguanidinoethyl methyl phosphate in the cytosol. ATP:guanidinoethyyl-methyl-phosphate phosphotransferase, encoded by ECEC4437_RS09185 or WP_000529576.1.
- 3-Hydroxyaminophenol ⇌ Aminohydroquinone in the cytosol. 3-(hydroxyamino)phenol hydroxymutase, encoded by WP_010904532.1.
- 4-Hydroxybenzoylformate + proton ⇌ 4-Hydroxybenzaldehyde (iJN746) + Carbon dioxide in the cytosol. 4-Hydroxybenzoylformate carboxy-lyase, encoded by ECEC4437_RS13490.
- Chloral Hydrate + proton + Nicotinamide adenine dinucleotide - reduced → Trichloroethanol + Water + Nicotinamide adenine dinucleotide in the cytosol. Trichloroethanol:NAD+ Oxidoreductase (EC 1.1.1.1), encoded by ECEC4437_RS16640 or ECEC4437_RS00200 or ECEC4437_RS03815 or ECEC4437_RS22580 or ECEC4437_RS15330.
- 2-Hydroxy-4-hydroxymethyl-benzaldehyde + Water + Nicotinamide adenine dinucleotide ⇌ 4-Hydroxymethylsalicylate + 2 proton + Nicotinamide adenine dinucleotide - reduced in the cytosol. 4-Hydroxymethylsalicylaldehyde: NAD+ Oxidoreductase, encoded by WP_000799956.1 or ECEC4437_RS04775.
- 1-Hydroxy-2-naphthaldehyde + Water + Nicotinamide adenine dinucleotide ⇌ 1-Hydroxy-2-naphthoate + 2 proton + Nicotinamide adenine dinucleotide - reduced in the cytosol. 1-Hydroxy-2-naphthaldehyde: NAD+ Oxidoreductase, encoded by WP_000799956.1 or ECEC4437_RS04775.
- 6-Oxo-2-hydroxycyclohexane-1-carboxyl-CoA + Water ⇌ 3-Hydroxypimelyl-CoA + proton in the cytosol. 2-hydroxy-6-oxocyclohexane-1-carbonyl-CoA hydrolase (decyclizing), encoded by ECEC4437_RS22430 or ECEC4437_RS11160.
- 4-Hydroxy-5-phenyltetrahydro-1,3-oxazin-2-one + Nicotinamide adenine dinucleotide ⇌ 5-Phenyl-1,3-oxazinane-2,4-dione + proton + Nicotinamide adenine dinucleotide - reduced in the cytosol. 4-hydroxy-5-phenyltetrahydro-1,3-oxazin-2-one:NAD+ oxidoreductase, encoded by ECEC4437_RS15330 or ECEC4437_RS03815 or ECEC4437_RS22580 or ECEC4437_RS00200 or ECEC4437_RS16640.
- 3-Isopropylbut-3-enoyl-CoA + Water ⇌ 3-Isopropylbut-3-enoic acid + Coenzyme A + 2 proton in the cytosol. 3-Isopropylbut-3-enoyl-CoA thioesterase, encoded by ECEC4437_RS11160 or ECEC4437_RS22430.
- 2-Oxocyclohexane-1-carbonyl-CoA + Water ⇌ 2 proton + Pimeloyl-CoA in the cytosol. 2-Ketocyclohexane-1-carboxyl-CoA Hydrolase, encoded by ECEC4437_RS22430 or ECEC4437_RS11160.
- ATP + Deoxy-5-methylcytidylate ⇌ 5-Methyldeoxycytidine diphosphate + ADP in the cytosol. ATP:5-methyldeoxycytidine-5-phosphate phosphotransferase, encoded by WP_000224573.1.
- Water + 2-Hydroxy-3-methylbenzaldehyde + Nicotinamide adenine dinucleotide ⇌ 3-Methylsalicylate + 2 proton + Nicotinamide adenine dinucleotide - reduced in the cytosol. 3-Methylsalicylaldehyde: NAD+ Oxidoreductase, encoded by ECEC4437_RS04775 or WP_000799956.1.
- 1-Naphthaldehyde + Water + Nicotinamide adenine dinucleotide ⇌ alpha-Naphthoic acid + 2 proton + Nicotinamide adenine dinucleotide - reduced in the cytosol. 1-Naphthaldehyde: NAD+ Oxidoreductase, encoded by ECEC4437_RS04775 or WP_000799956.1.
- 2-Naphthaldehyde + Water + Nicotinamide adenine dinucleotide ⇌ beta-Naphthoic acid + 2 proton + Nicotinamide adenine dinucleotide - reduced in the cytosol. 2-Naphthaldehyde: NAD+ Oxidoreductase, encoded by WP_000799956.1 or ECEC4437_RS04775.
- Water + Penicillin ⇌ proton + Penicilloic acid in the cytosol. Penicillin hydrolase, encoded by ECEC4437_RS00745.
- Water + Penicillin G → Benzylpenicilloic acid + proton in the cytosol. Penicillin G Hydrolase, encoded by ECEC4437_RS00745.
- 2-Phenyl-1,3-propanediol monocarbamate + Nicotinamide adenine dinucleotide ⇌ 3-Carbamoyl-2-phenylpropionaldehyde + proton + Nicotinamide adenine dinucleotide - reduced in the cytosol. 2-phenyl-1,3-propanediol monocarbamate:NAD+ oxidoreductase, encoded by ECEC4437_RS15330 or ECEC4437_RS00200 or ECEC4437_RS16640 or ECEC4437_RS22580 or ECEC4437_RS03815.
- Nicotinamide adenine dinucleotide + trans-3-Chloro-2-propene-1-ol ⇌ proton + Nicotinamide adenine dinucleotide - reduced + trans-3-Chloroallyl aldehyde in the cytosol. trans-3-Chloro-2-propene-1-ol:NAD+ oxidoreductase, encoded by ECEC4437_RS03815 or ECEC4437_RS22580 or ECEC4437_RS00200 or ECEC4437_RS16640 or ECEC4437_RS15330.
- 6-Thioinosine 5-monophosphate + Water + Nicotinamide adenine dinucleotide ⇌ 6-Thioxanthine 5-monophosphate + proton + Nicotinamide adenine dinucleotide - reduced in the cytosol. 6-thioinosine 5-monophosphate:NAD+ oxidoreductase, encoded by WP_001299507.1.
- ATP + Viomycin ⇌ ADP + proton + O-Phosphoviomycin in the cytosol. ATP:viomycin O-phosphotransferase, encoded by WP_000002907.1 or WP_000024297.1 or ECEC4437_RS18500 or ECEC4437_RS01350.

Subsystem: Xenobiotics metabolism